L-lysine biosynthesis VI in an organism or community that the file does not name
Subsystem of Core_model_1_0_0_alpha (Subasree514/Flux_Simulations), a genome-scale metabolic model of an organism or community that the file does not name. It holds 8 reactions.

- ATP + L-ASPARTATE → ADP + L-BETA-ASPARTYL-P in the plastid. ASPARTATEKIN-RXN:Aspartate kinase (EC 2.7.2.4), no gene assigned.
- L-BETA-ASPARTYL-P + NADPH + H+ → L-ASPARTATE-SEMIALDEHYDE + NADP + Pi in the plastid. ASPARTATE-SEMIALDEHYDE-DEHYDROGENASE-RXN:Aspartate-semialdehyde dehydrogenase (EC 1.2.1.11), no gene assigned.
- L-ASPARTATE-SEMIALDEHYDE + Pyruvate → 2-3-DIHYDRODIPICOLINATE + H+ + 2 H2O in the plastid. DIHYDRODIPICSYN-RXN:dihydrodipicolinate synthase (EC 4.2.1.52), no gene assigned.
- 2-3-DIHYDRODIPICOLINATE + NADPH + H+ → DELTA1-PIPERIDEINE-2-6-DICARBOXYLATE + NADP in the plastid. DIHYDROPICRED-RXN:Dihydrodipicolinate reductase (EC 1.3.1.26), no gene assigned.
- DELTA1-PIPERIDEINE-2-6-DICARBOXYLATE + L-Glutamate + H+ + H2O → 2-KETOGLUTARATE + LL-DIAMINOPIMELATE in the plastid. RXN-7737:NIL (EC 2.6.1.-), no gene assigned.
- LL-DIAMINOPIMELATE → MESO-DIAMINOPIMELATE in the plastid. DIAMINOPIMEPIM-RXN:Diaminopimelate epimerase (EC 5.1.1.7), no gene assigned.
- MESO-DIAMINOPIMELATE + H+ → CARBON-DIOXIDE + L-Lysine in the plastid. DIAMINOPIMDECARB-RXN:Diaminopimelate decarboxylase (EC 4.1.1.20), no gene assigned.
- 2-3-DIHYDRODIPICOLINATE + NADH + H+ → DELTA1-PIPERIDEINE-2-6-DICARBOXYLATE + NAD in the plastid. DIHYDROPICRED-RXN:Dihydrodipicolinate reductase (EC 1.3.1.26), no gene assigned.